A KEGG organism pathway
Organism: Streptococcus mutans LJ23 (serotype k) (Prokaryotes > Bacteria > Bacilli > Streptococcus)
The steps and any description are KEGG's general ones. This genome's genes are matched to them by orthology.

## Reaction sequence 1
1) Dimethylallyl diphosphate + Isopentenyl diphosphate => Geranyl diphosphate. Dimethylallyl diphosphate + Isopentenyl diphosphate <=> Diphosphate + Geranyl diphosphate (R01658, EC 2.5.1.1). Catalysed by geranylgeranyl diphosphate synthase, type II: ispA (SMULJ23_1404).
2) Geranyl diphosphate + Isopentenyl diphosphate => trans,trans-Farnesyl diphosphate. Geranyl diphosphate + Isopentenyl diphosphate <=> Diphosphate + trans,trans-Farnesyl diphosphate (R02003, EC 2.5.1.10). Catalysed by geranylgeranyl diphosphate synthase, type II: ispA.
3) trans,trans-Farnesyl diphosphate + Isopentenyl diphosphate => Geranylgeranyl diphosphate. trans,trans-Farnesyl diphosphate + Isopentenyl diphosphate <=> Diphosphate + Geranylgeranyl diphosphate (R02061, EC 2.5.1.29). Catalysed by geranylgeranyl diphosphate synthase, type II: ispA.

## Reaction sequence 2 (genes listed for only part of it)
1) Acetyl-CoA <=> Acetoacetyl-CoA. Reaction R00238. No gene is listed for this step.
2) Acetoacetyl-CoA + Acetyl-CoA => (S)-3-Hydroxy-3-methylglutaryl-CoA. (S)-3-Hydroxy-3-methylglutaryl-CoA + CoA <=> Acetyl-CoA + H2O + Acetoacetyl-CoA (R01978, EC 2.3.3.10). Catalysed by hydroxymethylglutaryl-CoA synthase: mvaS (SMULJ23_1082).
3) (S)-3-Hydroxy-3-methylglutaryl-CoA => (R)-Mevalonate. Reaction R02082. No gene is listed for this step.
4) (R)-Mevalonate => (R)-5-Phosphomevalonate. ATP + (R)-Mevalonate <=> ADP + (R)-5-Phosphomevalonate (R02245, EC 2.7.1.36). Catalysed by mevalonate kinase: mvaK1 (SMULJ23_0174).
5) (R)-5-Phosphomevalonate => (R)-5-Diphosphomevalonate. ATP + (R)-5-Phosphomevalonate <=> ADP + (R)-5-Diphosphomevalonate (R03245, EC 2.7.4.2). Catalysed by phosphomevalonate kinase: mvaK2 (SMULJ23_1087).
6) (R)-5-Diphosphomevalonate => Isopentenyl diphosphate. ATP + (R)-5-Diphosphomevalonate <=> ADP + Orthophosphate + Isopentenyl diphosphate + CO2 (R01121, EC 4.1.1.33). Catalysed by diphosphomevalonate decarboxylase: mvaD (SMULJ23_1088).
7) Isopentenyl diphosphate <=> Dimethylallyl diphosphate (R01123, EC 5.3.3.2). Catalysed by isopentenyl-diphosphate Delta-isomerase: fni (SMULJ23_1086).

## Further reactions
  (S)-3-Hydroxy-3-methylglutaryl-CoA <=> (R)-Mevalonate. (R)-Mevalonate + CoA + 2 NAD+ <=> (S)-3-Hydroxy-3-methylglutaryl-CoA + 2 NADH + 2 H+ (R02081, EC 1.1.1.88). Catalysed by hydroxymethylglutaryl-CoA reductase: mvaA (SMULJ23_1083).
  4-(Cytidine 5'-diphospho)-2-C-methyl-D-erythritol => 2-Phospho-4-(cytidine 5'-diphospho)-2-C-methyl-D-erythritol. 4-(Cytidine 5'-diphospho)-2-C-methyl-D-erythritol + ATP <=> 2-Phospho-4-(cytidine 5'-diphospho)-2-C-methyl-D-erythritol + ADP (R05634, EC 2.7.1.148). Catalysed by 4-diphosphocytidyl-2-C-methyl-D-erythritol kinase: ipk (SMULJ23_0184).
  trans,trans-Farnesyl diphosphate => di-trans,poly-cis-Undecaprenyl diphosphate. trans,trans-Farnesyl diphosphate + 8 Isopentenyl diphosphate <=> di-trans,poly-cis-Undecaprenyl diphosphate + 8 Diphosphate (R06447, EC 2.5.1.31). Catalysed by undecaprenyl diphosphate synthase: uppS (SMULJ23_0357).

The pathway described above: Terpenoid backbone biosynthesis - Streptococcus mutans LJ23 (serotype k)
KEGG pathway smj00900
Class: Metabolism > Metabolism of terpenoids and polyketides

## Modules complete in this genome
  C10-C20 isoprenoid biosynthesis, bacteria (M00364)
